TBE6-bin-03 (celawson87/reverseEcology): Phenylpropanoid biosynthesis
Organism: an organism or community that the file does not name
4 reactions and 1 gene.
The model file names no subsystems; reactions are grouped by the subsystem or pathway that their identifiers have in BiGG, VMH, KEGG or MetaCyc, so a group may be only a fragment of its pathway.

reaction | equation | compartment | EC | gene rule | PMID
sinapoyl aldehyde:NAD oxidoreductase | H2O + NAD + Sinapaldehyde ⇌ NADH + 2 H+ + Sinapate | cytosol | 1.2.1.68 | TBE6-bin-03_CDS_1453 | -
sinapoyl aldehyde:NADP oxidoreductase | H2O + NADP + Sinapaldehyde ⇌ NADPH + 2 H+ + Sinapate | cytosol | 1.2.1.68 | TBE6-bin-03_CDS_1453 | -
Coniferyl aldehyde:NAD oxidoreductase | H2O + NAD + Ferulaldehyde ⇌ NADH + 2 H+ + Ferulate | cytosol | 1.2.1.68 | TBE6-bin-03_CDS_1453 | -
Coniferyl aldehyde:NADP oxidoreductase | H2O + NADP + Ferulaldehyde ⇌ NADPH + 2 H+ + Ferulate | cytosol | 1.2.1.68 | TBE6-bin-03_CDS_1453 | -